Anaplerotic Reactions in an organism or community that the file does not name
Subsystem of SRR9274596.asm1 (Gibbons-Lab/2021_microbiome_course_data), a genome-scale metabolic model of an organism or community that the file does not name. It holds 5 reactions and 6 genes.
The model file names no subsystems; reactions are grouped by the subsystem or pathway that their identifiers have in BiGG, VMH, KEGG or MetaCyc, so a group may be only a fragment of its pathway.

- L-Malate + NAD+ → CO2 + NADH + Pyruvate in the cytosol. Malic enzyme (NAD) (EC 1.1.1.38, 1.1.1.39), encoded by k141_313_3.
- L-Malate + NADP+ → CO2 + NADPH + Pyruvate in the cytosol. Malic enzyme (NADP) (EC 1.1.1.40), encoded by k141_313_3.
- H2O + Diphosphate → H+ + 2 Phosphate in the cytosol. Inorganic diphosphatase (EC 3.6.1.1), encoded by k141_360_12 or k141_402_17 or k141_57_23 or k141_87_36.
- H2O + Inorganic triphosphate → H+ + Phosphate + Diphosphate in the cytosol. Inorganic triphosphatase (EC 3.6.1.25), encoded by k141_402_17 or k141_87_36.
- ATP + Oxaloacetate → ADP + CO2 + Phosphoenolpyruvate in the cytosol. Phosphoenolpyruvate carboxykinase (EC 4.1.1.49), encoded by k141_294_60.